Cysteine and methionine metabolism in an organism or community that the file does not name
Subsystem of Rhodobacter_fbamdl_KBase_model (kbaseapps/FBAFileUtil), a genome-scale metabolic model of an organism or community that the file does not name. It holds 12 reactions and 16 genes.
The model file names no subsystems; reactions are grouped by the subsystem or pathway that their identifiers have in BiGG, VMH, KEGG or MetaCyc, so a group may be only a fragment of its pathway.

1. O-Acetyl-L-homoserine acetate-lyase (adding methanethiol), EC 2.5.1.49, 4.2.99.10
   O-Acetyl-L-homoserine + H2S => H+ + Homocysteine + Acetate  (cytosol_0)
   Genes: RSP_2431 or RSP_4161 or RSP_1851 or RSP_2917

2. 5-Methyltetrahydrofolate:L-homocysteine S-methyltransferase, EC 2.1.1.13
   5-Methyltetrahydrofolate + Homocysteine <=> L-Methionine + Tetrahydrofolate  (cytosol_0)
   Genes: RSP_3346 or RSP_3347

3. ATP:L-methione S-adenosyltransferase, EC 2.5.1.6
   L-Methionine + ATP + H2O => Phosphate + S-Adenosyl-L-methionine + PPi  (cytosol_0)
   Genes: RSP_3595

4. L-methionine:oxidized-thioredoxin S-oxidoreductase, EC 1.8.4.13, 1.8.4.14
   trdox + L-Methionine + H2O <=> L-Methionine S-oxide + trdrd  (cytosol_0)
   Genes: RSP_0559

5. O-Acetyl-L-homoserine acetate-lyase (adding methanethiol)
   O-Acetyl-L-homoserine + H2S2O3 + trdrd => trdox + Homocysteine + Sulfite + Acetate  (cytosol_0)
   Genes: RSP_2431 or RSP_4161 or RSP_1851 or RSP_2917

6. S-Adenosyl-L-homocysteine hydrolase, EC 3.3.1.1
   H2O + S-Adenosyl-homocysteine <=> Adenosine + Homocysteine  (cytosol_0)
   Genes: RSP_1514

7. 5'-Methylthioadenosine:orthophosphate, EC 2.4.2.28
   H+ + 5-Methylthioadenosine + Phosphate <=> Adenine + methylthioribose-1-phosphate  (cytosol_0)
   Genes: RSP_1837

8. 5-Methylthio-5-deoxy-D-ribose-1-phosphate ketol-isomerase, EC 5.3.1.23
   methylthioribose-1-phosphate <=> methylthioribulose-1-phosphate  (cytosol_0)
   Genes: RSP_2386

9. Succinyl-CoA:L-homoserine O-succinyltransferase, EC 2.3.1.46
   Succinyl-CoA + L-Homoserine => CoA + O-Succinyl-L-homoserine  (cytosol_0)
   Genes: RSP_0010

10. O-Succinyl-L-homoserine succinate-lyase (adding cysteine), EC 2.5.1.-, 2.5.1.48
   H2S + O-Succinyl-L-homoserine => H+ + Succinate + Homocysteine  (cytosol_0)
   Genes: RSP_2431 or RSP_4161

11. serine O-acetyltransferase, EC 2.3.1.30
   L-Serine + Acetyl-CoA => CoA + O-Acetyl-L-serine  (cytosol_0)
   Genes: RSP_2481 or RSP_3060

12. O3-Acetyl-L-serine acetate-lyase (adding hydrogen sulfide), EC 2.5.1.47, 2.5.1.65
   H2S + O-Acetyl-L-serine => H+ + L-Cysteine + Acetate  (cytosol_0)
   Genes: RSP_2147 or RSP_1109